AGORA2 Streptococcus pneumoniae GA17570: Reactions with no subsystem
Organism: Streptococcus pneumoniae GA17570
4 reactions and 5 genes.

1. ATP synthase (four protons for one ATP) (ATPS4), EC 3.6.3.14
   ADP [cytosol] + 4 H+ [extracellular space] + phosphate [cytosol] -> ATP [cytosol] + H2O [cytosol] + 3 H+ [cytosol]
   Genes: SPAR50_RS10340 and unknown gene and SPAR50_RS10335 and unknown gene and SPAR50_RS10345 and unknown genes and SPAR50_RS10325 and SPAR50_RS10330
   MetaNetX MNXR81785

2. Trimethylamine N-oxide reductase (menaquinol 8) (TMAOR1), EC 1.6.6.9
   H+ + Menaquinol 8 + Trimethylamine N-oxide -> H2O + Menaquinone 8 + trimethylamine  (cytosol)
   MetaNetX MNXR26708

3. bio1
   0.0079397 10-Formyltetrahydrofolate + 0.0079397 2-Demethylmenaquinone 8 + 0.0079397 5-Methyltetrahydrofolate + 0.0079397 acyl carrier protein + 0.0018061 Peptidoglycan polymer (n subunits) + 0.0079397 Adenosylcobalamin + 0.0018061 Anteisoheptadecanoyllipoteichoic acid (n=24), linked, unsubstituted + 0.0018061 Anteisoheptadecanoyllipoteichoic acid (n=24), linked, N-acetyl-D-glucosamine + 0.0018061 Anteisoheptadecanoyllipoteichoic acid (n=24), linked, D-alanine substituted + 0.0018061 Anteisoheptadecanoyllipoteichoic acid (n=24), linked, glucose substituted + 0.26756 L-alanine + 0.0079397 S-Adenosyl-L-methionine + 0.1934 L-arginine + 0.14833 L-asparagine + 0.14833 L-aspartate + 41.2914 ATP + 0.0079397 calcium(2+) + 0.0079397 Chloride + 0.0085871 cardiolipin (tetraoctadecanoyl, n-C18:0) + 0.0085871 cardiolipin (14-methyl-hexadecanoyl, anteiso-C17) + 0.0085871 cardiolipin (15-methyl-hexadecanoyl, iso-C17) + 0.0079397 CoA + 0.0079397 Co2+ + 0.026124 CTP + 0.0079397 Cu2+ + 0.056954 L-cysteine + 0.016206 dATP + 0.01067 dCTP + 0.01067 dGTP + DNA replication + 0.016206 dTTP + 0.0079397 FAD + 0.0079397 Fe2+ + 0.0079397 Fe3+ + 0.261 L-glutamine + 0.261 L-glutamate + 0.40933 Glycine + 0.0018061 glycerol teichoic acid (n=45), linked, unsubstituted + 0.0018061 glycerol teichoic acid (n=45), linked, D-ala substituted + 0.0018061 glycerol teichoic acid (n=45), linked, glucose substituted + 0.0079397 Reduced glutathione + 0.042403 GTP + 41.257 H+ + 0.081948 L-histidine + 0.0018061 Isoheptadecanoyllipoteichoic acid (n=24), linked, unsubstituted + 0.0018061 Isoheptadecanoyllipoteichoic acid (n=24), linked, N-acetyl-D-glucosamine + 0.0018061 Isoheptadecanoyllipoteichoic acid (n=24), linked, D-alanine substituted + 0.0018061 Isoheptadecanoyllipoteichoic acid (n=24), linked, glucose substituted + 0.27043 L-isoleucine + 0.0079397 potassium + 0.34746 L-leucine + 0.3237 L-lysine + 0.1135 L-methionine + 0.0079397 magnesium + 0.0079397 Mn2+ + 0.0079397 Menaquinone 8 + 0.0079397 NAD+ + 0.0079397 NADP+ + 0.0085871 phosphatidylethanolamine (dioctadecanoyl, n-C18:0) + 0.0085871 Phosphatidylethanolamine (14-methyl-hexadecanoyl, anteiso-C17) + 0.0085871 Phosphatidylethanolamine (15-methyl-hexadecanoyl, iso-C17) + 0.0085871 Phosphatidylglycerol (dioctadecanoyl, n-C18:0) + 0.0085871 Phosphatidylglycerol (14-methyl-hexadecanoyl, anteiso-C17) + 0.0085871 Phosphatidylglycerol (15-methyl-hexadecanoyl, iso-C17) + 0.17619 L-phenylalanine + 0.0079397 Protoheme + 0.16103 L-proline + Protein biosynthesis + 0.0079397 Putrescine + 0.0079397 Pyridoxal 5-phosphate + 0.0079397 Ubiquinone-8 + 0.0079397 Riboflavin + RNA transcription + 0.21675 L-serine + 0.0079397 Siroheme + 0.0079397 sulfate + 0.0079397 Spermidine + 0.0018061 Stearoyllipoteichoic acid (n=24), linked, unsubstituted + 0.0018061 Stearoyllipoteichoic acid (n=24), linked, N-acetyl-D-glucosamine + 0.0018061 Stearoyllipoteichoic acid (n=24), linked, D-alanine substituted + 0.0018061 Stearoyllipoteichoic acid (n=24), linked, glucose substituted + 0.0018061 minor teichoic acid (acetylgalactosamine glucose phosphate, n=30) + 0.0079397 5,6,7,8-Tetrahydrofolate + 0.0079397 Thiamine diphosphate + 0.18684 L-threonine + 0.054496 L-tryptophan + 0.11104 L-tyrosine + 0.0018061 Undecaprenyl diphosphate + 0.028225 UTP + 0.30772 L-valine + 0.0079397 Zinc -> 0.0072242 Peptidoglycan polymer (n-1 subunits) + 41.257 ADP + 0.0079397 apoprotein + Produced biomass + 0.0079397 Cobinamide + 0.0079397 5,6-Dimethylbenzimidazole + 45.354 H2O + 41.2491 phosphate + 0.1849 Diphosphate  (cytosol)

4. Trimethylamine N-oxide reductase (demethylmenaquinol 8) (TMAOR2), EC 1.6.6.9
   2-Demethylmenaquinol 8 + H+ + Trimethylamine N-oxide -> 2-Demethylmenaquinone 8 + H2O + trimethylamine  (cytosol)
   MetaNetX MNXR26771